BiGGr 562_45678: Membrane Lipid Metabolism
Organism: Escherichia coli (genome 562.45678)
43 reactions and 17 genes.
The model file names no subsystems; reactions are grouped by the subsystem or pathway that their identifiers have in BiGG, VMH, KEGG or MetaCyc, so a group may be only a fragment of its pathway.

reaction | equation | compartment | EC | gene rule | PMID
__Ecoli_panGEMs__ACOAD8f: Acyl-CoA dehydrogenase (octadecanoyl-CoA) | FAD + stearoyl-CoA(4-) <-> FADH2(2-) + trans-2-octadecenoyl-CoA(4-) | cytosol | - | LFMAKBMB_03589 | -
__Ecoli_panGEMs__ACOAD7f: Acyl-CoA dehydrogenase (hexadecanoyl-CoA) | FAD + palmitoyl-CoA(4-) <-> FADH2(2-) + (E)-hexadec-2-enoyl-CoA(4-) | cytosol | - | LFMAKBMB_03589 | -
__Ecoli_panGEMs__ACOAD5f: Acyl-CoA dehydrogenase (dodecanoyl-CoA) | FAD + lauroyl-CoA(4-) <-> trans-dodec-2-enoyl-CoA(4-) + FADH2(2-) | cytosol | - | LFMAKBMB_03589 | -
ECOAH5: 3-hydroxyacyl-CoA dehydratase (3-hydroxydodecanoyl-CoA) | (S)-3-hydroxylauroyl-CoA(4-) <-> trans-dodec-2-enoyl-CoA(4-) + H2O | cytosol | 4.2.1.17, 4.2.1.74 | LFMAKBMB_01421 or LFMAKBMB_04462 | -
__Ecoli_panGEMs__ACOAD3f: Acyl-CoA dehydrogenase (octanoyl-CoA) | FAD + octanoyl-CoA(4-) <-> FADH2(2-) + trans-oct-2-enoyl-CoA(4-) | cytosol | - | LFMAKBMB_03589 | -
__Ecoli_panGEMs__ACOAD2f: Acyl-CoA dehydrogenase (hexanoyl-CoA) | FAD + hexanoyl-CoA(4-) <-> FADH2(2-) + trans-hex-2-enoyl-CoA(4-) | cytosol | - | LFMAKBMB_03589 | -
__Ecoli_panGEMs__ACOAD4f: Acyl-CoA dehydrogenase (decanoyl-CoA) | FAD + decanoyl-CoA(4-) <-> trans-dec-2-enoyl-CoA(4-) + FADH2(2-) | cytosol | - | LFMAKBMB_03589 | -
ECOAH4: 3-hydroxyacyl-CoA dehydratase (3-hydroxydecanoyl-CoA) | (S)-3-hydroxydecanoyl-CoA(4-) <-> trans-dec-2-enoyl-CoA(4-) + H2O | cytosol | 4.2.1.17, 4.2.1.74 | LFMAKBMB_01421 or LFMAKBMB_04462 | -
__Ecoli_panGEMs__ACOAD6f: Acyl-CoA dehydrogenase (tetradecanoyl-CoA) | FAD + myristoyl-CoA(4-) <-> FADH2(2-) + trans-tetradec-2-enoyl-CoA(4-) | cytosol | - | LFMAKBMB_03589 | -
__Ecoli_panGEMs__ACOAD1fr: Acyl-CoA dehydrogenase (butanoyl-CoA) | crotonoyl-CoA(4-) + FADH2(2-) -> FAD + butyryl-CoA(4-) | cytosol | - | LFMAKBMB_02081 | -
ACACT2r: acetyl-CoA C-acyltransferase (butanoyl-CoA) (r) | acetyl-CoA(4-) + butyryl-CoA(4-) <-> 3-oxohexanoyl-CoA(4-) + coenzyme A(4-) | cytosol | 2.3.1.16, 2.3.1.9 | LFMAKBMB_01420 or LFMAKBMB_04463 | -
HACD2i: 3-hydroxyacyl-CoA dehydrogenase (3-oxohexanoyl-CoA) | 3-oxohexanoyl-CoA(4-) + hydron + NADH(2-) <-> (S)-3-hydroxyhexanoyl-CoA(4-) + NAD(1-) | cytosol | 1.1.1.211, 1.1.1.35 | LFMAKBMB_04462 or LFMAKBMB_01421 | -
ECOAH2: 3-hydroxyacyl-CoA dehydratase (3-hydroxyhexanoyl-CoA) | (S)-3-hydroxyhexanoyl-CoA(4-) <-> H2O + trans-hex-2-enoyl-CoA(4-) | cytosol | 4.2.1.17, 4.2.1.74 | LFMAKBMB_01421 or LFMAKBMB_04462 | -
HACD6i: 3-hydroxyacyl-CoA dehydrogenase (3-oxotetradecanoyl-CoA) | 3-oxotetradecanoyl-CoA(4-) + hydron + NADH(2-) <-> (S)-3-hydroxytetradecanoyl-CoA(4-) + NAD(1-) | cytosol | 1.1.1.211, 1.1.1.35 | LFMAKBMB_04462 or LFMAKBMB_01421 | -
ECOAH6: 3-hydroxyacyl-CoA dehydratase (3-hydroxytetradecanoyl-CoA) | (S)-3-hydroxytetradecanoyl-CoA(4-) <-> H2O + trans-tetradec-2-enoyl-CoA(4-) | cytosol | 4.2.1.17, 4.2.1.74 | LFMAKBMB_01421 or LFMAKBMB_04462 | -
CTECOAI6: 3-cis-2-trans-enoyl-CoA isomerase | (9Z)-myristoleoyl-CoA(4-) <-> trans-tetradec-2-enoyl-CoA(4-) | cytosol | 5.3.3.8 | LFMAKBMB_04462 | -
HACD4: 3-hydroxyacyl-CoA dehydrogenase (3-oxodecanoyl-CoA) | 3-oxodecanoyl-CoA(4-) + hydron + NADH(2-) <-> (S)-3-hydroxydecanoyl-CoA(4-) + NAD(1-) | cytosol | 1.1.1.211, 1.1.1.35 | LFMAKBMB_04462 or LFMAKBMB_01421 | -
HACD5: 3-hydroxyacyl-CoA dehydrogenase (3-oxododecanoyl-CoA) | 3-oxolauroyl-CoA(4-) + hydron + NADH(2-) <-> (S)-3-hydroxylauroyl-CoA(4-) + NAD(1-) | cytosol | 1.1.1.211, 1.1.1.35 | LFMAKBMB_04462 or LFMAKBMB_01421 | -
HACD7: 3-hydroxyacyl-CoA dehydrogenase (3-oxohexadecanoyl-CoA) | 3-oxopalmitoyl-CoA(4-) + hydron + NADH(2-) <-> (S)-3-hydroxypalmitoyl-CoA(4-) + NAD(1-) | cytosol | 1.1.1.211, 1.1.1.35 | LFMAKBMB_01421 or LFMAKBMB_04462 | -
ECOAH7: 3-hydroxyacyl-CoA dehydratase (3-hydroxyhexadecanoyl-CoA) | (S)-3-hydroxypalmitoyl-CoA(4-) <-> H2O + (E)-hexadec-2-enoyl-CoA(4-) | cytosol | 4.2.1.17, 4.2.1.74 | LFMAKBMB_01421 or LFMAKBMB_04462 | -
CTECOAI7: 3-cis-2-trans-enoyl-CoA isomerase | palmitoleoyl-CoA(4-) <-> (E)-hexadec-2-enoyl-CoA(4-) | cytosol | 5.3.3.8 | LFMAKBMB_04462 | -
HACD1i: 3-hydroxyacyl-CoA dehydrogenase (acetoacetyl-CoA) | acetoacetyl-CoA(4-) + hydron + NADH(2-) <-> (S)-3-hydroxybutanoyl-CoA(4-) + NAD(1-) | cytosol | 1.1.1.35 | LFMAKBMB_04462 or LFMAKBMB_01421 | -
ECOAH1: 3-hydroxyacyl-CoA dehydratase (3-hydroxybutanoyl-CoA) | (S)-3-hydroxybutanoyl-CoA(4-) <-> crotonoyl-CoA(4-) + H2O | cytosol | 4.2.1.150, 4.2.1.17, 4.2.1.55 | LFMAKBMB_01421 or LFMAKBMB_04462 | -
HACD3: 3-hydroxyacyl-CoA dehydrogenase (3-oxooctanoyl-CoA) | 3-oxooctanoyl-CoA(4-) + hydron + NADH(2-) <-> (S)-3-hydroxyoctanoyl-CoA(4-) + NAD(1-) | cytosol | 1.1.1.211, 1.1.1.35 | LFMAKBMB_04462 or LFMAKBMB_01421 | -
ECOAH3: 3-hydroxyacyl-CoA dehydratase (3-hydroxyoctanoyl-CoA) | (S)-3-hydroxyoctanoyl-CoA(4-) <-> H2O + trans-oct-2-enoyl-CoA(4-) | cytosol | 4.2.1.17, 4.2.1.74 | LFMAKBMB_01421 or LFMAKBMB_04462 | -
HACD8: 3-hydroxyacyl-CoA dehydrogenase (3-oxooctadecanoyl-CoA), peroxisomal | 3-oxooctadecanoyl-CoA(4-) + hydron + NADH(2-) <-> (3S)-3-hydroxyoctadecanoyl-CoA(4-) + NAD(1-) | cytosol | 1.1.1.35 | LFMAKBMB_04462 or LFMAKBMB_01421 | -
ECOAH8: 3-hydroxyacyl-CoA dehydratase (3-hydroxyoctadecanoyl-CoA) | (3S)-3-hydroxyoctadecanoyl-CoA(4-) <-> H2O + trans-2-octadecenoyl-CoA(4-) | cytosol | 4.2.1.134, 4.2.1.17 | LFMAKBMB_01421 or LFMAKBMB_04462 | -
CTECOAI8: 3-cis-2-trans-enoyl-CoA isomerase | oleoyl-CoA(4-) <-> trans-2-octadecenoyl-CoA(4-) | cytosol | 5.3.3.8 | LFMAKBMB_04462 | -
__Ecoli_panGEMs__MCOATA: Malonyl-CoA-ACP transacylase | Acyl carrier protein + malonyl-CoA(5-) <-> Malonyl-[acyl-carrier protein] + coenzyme A(4-) | cytosol | - | LFMAKBMB_02761 and LFMAKBMB_02763 | -
__Ecoli_panGEMs__KAS14: Beta-ketoacyl-ACP synthase | Acetyl-ACP + Malonyl-[acyl-carrier protein] + hydron -> Acyl carrier protein + Acetoacetyl-ACP + CO2 | cytosol | - | LFMAKBMB_01438 or LFMAKBMB_02760 | -
__Ecoli_panGEMs__ACOATA: Acetyl-CoA ACP transacylase | Acyl carrier protein + acetyl-CoA(4-) <-> Acetyl-ACP + coenzyme A(4-) | cytosol | - | LFMAKBMB_02761 and LFMAKBMB_02764 | -
ACACT12: acetyl-CoA C-acyltransferase (tetradecanoyl-CoA) (r) | acetyl-CoA(4-) + myristoyl-CoA(4-) <-> 3-oxopalmitoyl-CoA(4-) + coenzyme A(4-) | cytosol | - | LFMAKBMB_01420 or LFMAKBMB_04463 | -
ACACT3r: acetyl-CoA C-acyltransferase (hexanoyl-CoA) (r) | acetyl-CoA(4-) + hexanoyl-CoA(4-) <-> 3-oxooctanoyl-CoA(4-) + coenzyme A(4-) | cytosol | 2.3.1.9 | LFMAKBMB_01420 or LFMAKBMB_04463 | -
ACACT4r: acetyl-CoA C-acyltransferase (octanoyl-CoA) (r) | acetyl-CoA(4-) + octanoyl-CoA(4-) <-> 3-oxodecanoyl-CoA(4-) + coenzyme A(4-) | cytosol | 2.3.1.16, 2.3.1.9 | LFMAKBMB_01420 or LFMAKBMB_04463 | -
ACACT5r: acetyl-CoA C-acyltransferase (decanoyl-CoA) (r) | acetyl-CoA(4-) + decanoyl-CoA(4-) <-> 3-oxolauroyl-CoA(4-) + coenzyme A(4-) | cytosol | 2.3.1.9 | LFMAKBMB_04463 or LFMAKBMB_01420 | -
ACACT9: acetyl-CoA C-acyltransferase (dodecanoyl-CoA) (r) | acetyl-CoA(4-) + lauroyl-CoA(4-) <-> 3-oxotetradecanoyl-CoA(4-) + coenzyme A(4-) | cytosol | - | LFMAKBMB_01420 or LFMAKBMB_04463 | -
ACACT1r: acetyl-CoA C-acetyltransferase | 2 acetyl-CoA(4-) <-> acetoacetyl-CoA(4-) + coenzyme A(4-) | cytosol | 2.3.1.9 | LFMAKBMB_01540 or LFMAKBMB_01420 or LFMAKBMB_04463 | -
ACACT8r: acetyl-CoA acyltransferase (hexadecanoyl-CoA), (r) | 3-oxooctadecanoyl-CoA(4-) + coenzyme A(4-) <-> acetyl-CoA(4-) + palmitoyl-CoA(4-) | cytosol | - | LFMAKBMB_01420 or LFMAKBMB_04463 | -
ACCOAC: acetyl-CoA carboxylase | acetyl-CoA(4-) + ATP(4-) + hydrogencarbonate -> ADP(3-) + hydron + malonyl-CoA(5-) + phosphate | cytosol | 6.4.1.2 | LFMAKBMB_01445 and LFMAKBMB_00456 and LFMAKBMB_00455 and LFMAKBMB_03648 | -
__Ecoli_panGEMs__MACPD: Malonyl-ACP decarboxylase | Malonyl-[acyl-carrier protein] + hydron -> Acetyl-ACP + CO2 | cytosol | - | LFMAKBMB_01438 | -
__Ecoli_panGEMs__KAS15: Beta-ketoacyl-ACP synthase (2) | Malonyl-[acyl-carrier protein] + acetyl-CoA(4-) + hydron -> Acetoacetyl-ACP + CO2 + coenzyme A(4-) | cytosol | - | LFMAKBMB_02764 | -
ACOXT: acetyl-CoA:oxalate CoA-transferase | acetyl-CoA(4-) + oxalate(2-) <-> acetate + oxalyl-CoA(5-) | cytosol | - | LFMAKBMB_01402 | -
__Ecoli_panGEMs__ACOAD1fr:2: Acyl-CoA dehydrogenase (butanoyl-CoA) | FAD + butyryl-CoA(4-) -> crotonoyl-CoA(4-) + FADH2(2-) | cytosol | - | LFMAKBMB_03589 | -

Genes: LFMAKBMB_01421, LFMAKBMB_04462, LFMAKBMB_01445, LFMAKBMB_00456, LFMAKBMB_00455, LFMAKBMB_03648, LFMAKBMB_01438, LFMAKBMB_02760, LFMAKBMB_02761, LFMAKBMB_02763, LFMAKBMB_02764, LFMAKBMB_01420, LFMAKBMB_04463, LFMAKBMB_01540, LFMAKBMB_03589, LFMAKBMB_02081, LFMAKBMB_01402